Pathway: Degradation of aromatic compounds - Archaeoglobus sulfaticallidus
KEGG pathway ast01220
Organism: Archaeoglobus sulfaticallidus (Prokaryotes > Archaea > Methanobacteriota > Archaeoglobus)
The steps and any description are KEGG's general ones. This genome's genes are matched to them by orthology.
Class: Pathway map

Microorganisms are known to be capable of degrading diverse chemical substances including man-made chemicals in the environment that are mostly aromatic compounds. This diagram illustrates combination patterns of reaction modules for biodegradation of aromatic compounds, consisting of three main types of ring dihydroxylation modules, followed by meta- or ortho-cleavage modules, together with an optional preprocessing module for converting methyl group to carboxyl group on the aromatic ring.

## Reactions
  Phenol => 4-Hydroxybenzoate. 4-Hydroxybenzoate <=> Phenol + CO2 (R01238, EC 4.1.1.61). Catalysed by flavin prenyltransferase: Asulf_00202.
